Path2Models BMID000000142697: Alanine, aspartate and glutamate metabolism
Organism: Xanthomonas oryzae pv. oryzicola BLS256
26 reactions and 22 genes.
The model assigns no subsystems; reactions are grouped by the KEGG pathway of their KEGG reaction, so a group may be only a fragment of its pathway. Arrows are two-way because the pipeline did not curate directions.

1. 5-phosphoribosylamine:diphosphate phospho-alpha-D-ribosyltransferase (glutamate-amidating), EC 2.4.2.14
   H2O + L-glutamine zwitterion + 5-phosphoribosyl diphosphate ⇌ diphosphate(3-) + 5-phosphonato-D-ribosylaminium(1-) + L-glutamate  (intracellular)
   Genes: XOC_1105

2. hydrogen-carbonate:L-glutamine amido-ligase (ADP-forming, carbamate-phosphorylating), EC 6.3.5.5
   H2O + 2 ATP + L-glutamine zwitterion + bicarbonate ⇌ 2 H(+) + carbamoyl phosphate(2-) + 2 ADP + L-glutamate + phosphate  (intracellular)
   Genes: XOC_2251 or XOC_2253

3. carbamoyl-phosphate:L-aspartate carbamoyltransferase, EC 2.1.3.2
   H(+) + N-carbamoyl-L-aspartate(2-) + phosphate ⇌ carbamoyl phosphate(2-) + L-aspartate(1-)  (intracellular)
   Genes: XOC_1497

4. IMP:L-aspartate ligase (GDP-forming), EC 6.3.4.4
   H(+) + IMP(2-) + L-aspartate(1-) + GTP ⇌ 2 H(+) + GDP(2-) + N(6)-(1,2-dicarboxylatoethyl)-AMP(4-) + phosphate  (intracellular)
   Genes: XOC_1213

5. N6-(1,2-dicarboxyethyl)AMP AMP-lyase (fumarate-forming), EC 4.3.2.2
   AMP + fumarate(2-) ⇌ N(6)-(1,2-dicarboxylatoethyl)-AMP(4-)  (intracellular)
   Genes: XOC_1758

6. L-aspartate:L-glutamine amido-ligase (AMP-forming), EC 6.3.5.4
   H2O + ATP + L-glutamine zwitterion + L-aspartate(1-) ⇌ H(+) + diphosphate(3-) + AMP + L-asparagine zwitterion + L-glutamate  (intracellular)
   Genes: XOC_2999 or XOC_3054 or XOC_0985 or XOC_0134 or XOC_0135

7. L-Asparagine amidohydrolase, EC 3.5.1.1, 3.5.1.38, 3.5.5.4
   NH4(+) + L-aspartate(1-) ⇌ L-asparagine zwitterion + H2O  (intracellular)
   Genes: XOC_0985 or XOC_2999 or XOC_3054

8. L-aspartate:ammonia ligase (AMP-forming), EC 6.3.1.1, 6.3.5.4
   H(+) + diphosphate(3-) + AMP + L-asparagine zwitterion ⇌ NH4(+) + ATP + L-aspartate(1-)  (intracellular)
   Genes: XOC_0985 or XOC_2999 or XOC_3054

9. L-Citrulline:L-aspartate ligase (AMP-forming), EC 6.3.4.5
   H(+) + diphosphate(3-) + AMP + (N(omega)-L-arginino)succinate(1-) ⇌ L-citrulline zwitterion + ATP + L-aspartate(1-)  (intracellular)
   Genes: XOC_2750

10. L-alanine:oxaloacetate aminotransferase, EC 2.6.1.12
   pyruvate + L-aspartate(1-) ⇌ L-alanine zwitterion + oxaloacetate  (intracellular)
   Genes: XOC_3762

11. L-Alanine:2-oxoglutarate aminotransferase, EC 2.6.1.2
   pyruvate + L-glutamate ⇌ 2-oxoglutarate + L-alanine zwitterion  (intracellular)
   Genes: XOC_3762

12. L-Glutamate:NADP+ oxidoreductase (transaminating), EC 1.4.1.13
   H(+) + 2-oxoglutarate + L-glutamine zwitterion + NADPH ⇌ NADP(+) + 2 L-glutamate  (intracellular)
   Genes: XOC_0134 or XOC_0135 or XOC_1981 or XOC_2999 or XOC_3054

13. L-glutamate:NAD+ oxidoreductase (transaminating), EC 1.4.1.14
   H(+) + NADH(2-) + 2-oxoglutarate + L-glutamine zwitterion ⇌ NAD(+) + 2 L-glutamate  (intracellular)
   Genes: XOC_0134 or XOC_0135 or XOC_1981 or XOC_2999 or XOC_3054

14. L-glutamate:NAD+ oxidoreductase (deaminating), EC 1.4.1.2, 1.4.1.3, 1.4.1.4
   H2O + NAD(+) + L-glutamate ⇌ H(+) + NADH(2-) + NH4(+) + 2-oxoglutarate  (intracellular)
   Genes: XOC_1981 or XOC_0134 or XOC_0135

15. L-Glutamate:NADP+ oxidoreductase (deaminating), EC 1.4.1.13, 1.4.1.2, 1.4.1.3, 1.4.1.4
   H2O + NADP(+) + L-glutamate ⇌ H(+) + NH4(+) + 2-oxoglutarate + NADPH  (intracellular)
   Genes: XOC_0134 or XOC_0135 or XOC_1981

16. L-Aspartate:2-oxoglutarate aminotransferase, EC 2.6.1.1
   oxaloacetate + L-glutamate ⇌ 2-oxoglutarate + L-aspartate(1-)  (intracellular)
   Genes: XOC_3762

17. L-Glutamate:ammonia ligase (ADP-forming), EC 6.3.1.2
   H(+) + L-glutamine zwitterion + ADP + phosphate ⇌ NH4(+) + ATP + L-glutamate  (intracellular)
   Genes: XOC_0293 or XOC_1996 or XOC_1999

18. (S)-1-pyrroline-5-carboxylate:NAD+ oxidoreductase, EC 1.5.1.-, 1.5.1.12
   2 H2O + (S)-1-pyrroline-5-carboxylate + NAD(+) ⇌ H(+) + NADH(2-) + L-glutamate  (intracellular)
   Genes: XOC_0531

19. (S)-1-pyrroline-5-carboxylate:NADP+ oxidoreductase, EC 1.5.1.12
   2 H2O + (S)-1-pyrroline-5-carboxylate + NADP(+) ⇌ H(+) + NADPH + L-glutamate  (intracellular)
   Genes: XOC_0531

20. L-glutamine:D-fructose-6-phosphate isomerase (deaminating), EC 2.6.1.16
   L-glutamine zwitterion + beta-D-fructofuranose 6-phosphate(2-) ⇌ 2-ammonio-2-deoxy-D-glucopyranose 6-phosphate(1-) + L-glutamate  (intracellular)
   Genes: XOC_0762 or XOC_3901

21. L-Glutamine amidohydrolase, EC 1.4.1.13, 1.4.7.1, 3.5.1.2, 3.5.1.38, 4.3.3.6, 6.3.5.4, 6.3.5.5
   H2O + L-glutamine zwitterion ⇌ NH4(+) + L-glutamate  (intracellular)
   Genes: XOC_0293 or XOC_1996 or XOC_1999

22. L-Alanine:NAD+ oxidoreductase (deaminating), EC 1.4.1.1
   H2O + L-alanine zwitterion + NAD(+) ⇌ H(+) + NADH(2-) + NH4(+) + pyruvate  (intracellular)
   Genes: XOC_3762

23. Succinate-semialdehyde:NAD+ oxidoreductase, EC 1.2.1.16, 1.2.1.24
   2 H(+) + NADH(2-) + succinate(2-) ⇌ 4-oxobutanoate + H2O + NAD(+)  (intracellular)
   Genes: XOC_2024

24. Succinate-semialdehyde:NADP+ oxidoreductase, EC 1.2.1.16, 1.2.1.79
   2 H(+) + succinate(2-) + NADPH ⇌ 4-oxobutanoate + H2O + NADP(+)  (intracellular)
   Genes: XOC_2024

25. L-Alanine:glyoxylate aminotransferase, EC 2.6.1.44
   pyruvate + glycine ⇌ L-alanine zwitterion + glyoxylate  (intracellular)
   Genes: XOC_3762

26. 2-(Nomega-L-arginino)succinate arginine-lyase (fumarate-forming), EC 4.3.2.1
   L-argininium(1+) + fumarate(2-) ⇌ (N(omega)-L-arginino)succinate(1-)  (intracellular)
   Genes: XOC_2744